Streptomycin biosynthesis in Blautia obeum
Subsystem of Ruminococcus_obeum (ChildrenGutMicrobialGEMs), a genome-scale metabolic model of Blautia obeum. It holds 6 reactions.

reaction | equation | compartment | EC | gene rule | PMID
rxn01675: dTTP:alpha-D-glucose-1-phosphate thymidylyltransferase | TTP + Glucose-1-phosphate <-> PPi + dTDPglucose | cyrosol | 2.7.7.24 | - | -
rxn01997: dTDPglucose 4,6-hydro-lyase | dTDPglucose -> H2O + dTDP-4-oxo-6-deoxy-D-glucose | cyrosol | 4.2.1.46 | - | -
rxn02000: dTDP-4-dehydro-6-deoxy-D-glucose 3,5-epimerase | dTDP-4-oxo-6-deoxy-D-glucose <-> dTDP-4-oxo-L-rhamnose | cyrosol | 5.1.3.13 | - | -
rxn02003: dTDP-6-deoxy-L-mannose:NADP+ 4-oxidoreductase | NADP + dTDP-rhamnose <-> H+ + NADPH + dTDP-4-oxo-L-rhamnose | cyrosol | 1.1.1.133 | - | -
rxn00879: myo-Inositol:NAD+ 2-oxidoreductase | NAD + L-Inositol <-> H+ + NADH + 2-Inosose | cyrosol | 1.1.1.18 | - | -
rxn00216: ATP:D-glucose 6-phosphotransferase | ATP + D-Glucose <-> ADP + D-glucose-6-phosphate | cyrosol | 2.7.1.1 | - | -